C_acetobutylicum (DriesClose/Validation-PaRMMoSaHN): cholesterol degradation to androstenedione I (cholesterol oxidase)
Organism: an organism or community that the file does not name
41 reactions and 4 genes.

1. Succinyl-CoA:acetyl-CoA C-acyltransferase (rxn00598_c0), EC 2.3.1.9, 2.3.1.16
   CoA + 3-Oxoadipyl-CoA → Acetyl-CoA + Succinyl-CoA  (cytosol)
   Genes: BCPNCO_14705 or BCPNCO_19510
   KEGG R00829; MetaNetX MNXR94967

2. acetyl-CoA:propanoyl-CoA 2-C-acetyltransferase (rxn00676_c0), EC 2.3.1.9, 2.3.1.16
   Acetyl-CoA + Propionyl-CoA ⇌ CoA + 2-Methylacetoacetyl-CoA  (cytosol)
   Genes: BCPNCO_14705 or BCPNCO_19510
   KEGG R00927; MetaNetX MNXR95195

3. butanoyl-CoA:acetyl-CoA C-butanoyltransferase (rxn00874_c0), EC 2.3.1.9, 2.3.1.16
   Acetyl-CoA + Butyryl-CoA ⇌ CoA + 3-Oxohexanoyl-CoA  (cytosol)
   Genes: BCPNCO_14705 or BCPNCO_19510
   KEGG R01177; MetaNetX MNXR95196

4. (S)-Hydroxyhexanoyl-CoA:NAD+ oxidoreductase (rxn03249_c0), EC 1.1.1.35
   NAD + (S)-Hydroxyhexanoyl-CoA ⇌ H+ + NADH + 3-Oxohexanoyl-CoA  (cytosol)
   Genes: BCPNCO_13885
   KEGG R04748; MetaNetX MNXR100543

5. Octanoyl-CoA:acetyl-CoA C-acyltransferase (rxn02680_c0), EC 2.3.1.9, 2.3.1.16
   Acetyl-CoA + Octanoyl-CoA ⇌ CoA + 3-Oxodecanoyl-CoA  (cytosol)
   Genes: BCPNCO_14705 or BCPNCO_19510
   KEGG R03778; MetaNetX MNXR95198

6. (S)-Hydroxydecanoyl-CoA:NAD+ oxidoreductase (rxn03244_c0), EC 1.1.1.35
   NAD + (S)-Hydroxydecanoyl-CoA ⇌ H+ + NADH + 3-Oxodecanoyl-CoA  (cytosol)
   Genes: BCPNCO_13885
   KEGG R04743; MetaNetX MNXR100545

7. myristoyl-CoA:acetylCoA C-myristoyltransferase (rxn02804_c0), EC 2.3.1.9, 2.3.1.16
   Acetyl-CoA + Myristoyl-CoA ⇌ CoA + 3-Oxopalmitoyl-CoA  (cytosol)
   Genes: BCPNCO_14705 or BCPNCO_19510
   KEGG R03991; MetaNetX MNXR95203

8. (S)-3-Hydroxyhexadecanoyl-CoA:NAD+ oxidoreductase (rxn03239_c0), EC 1.1.1.35
   NAD + (S)-3-Hydroxyhexadecanoyl-CoA ⇌ H+ + NADH + 3-Oxopalmitoyl-CoA  (cytosol)
   Genes: BCPNCO_13885
   KEGG R04737; MetaNetX MNXR100548

9. Decanoyl-CoA:acetyl-CoA C-acyltransferase (rxn03243_c0), EC 2.3.1.9, 2.3.1.16
   Acetyl-CoA + Decanoyl-CoA ⇌ CoA + 3-Oxododecanoyl-CoA  (cytosol)
   Genes: BCPNCO_14705 or BCPNCO_19510
   KEGG R04742; MetaNetX MNXR95200

10. (S)-3-Hydroxydodecanoyl-CoA:NAD+ oxidoreductase (rxn03242_c0), EC 1.1.1.35
   NAD + (S)-3-Hydroxydodecanoyl-CoA ⇌ H+ + NADH + 3-Oxododecanoyl-CoA  (cytosol)
   Genes: BCPNCO_13885
   KEGG R04741; MetaNetX MNXR100546

11. Hexanoyl-CoA:acetyl-CoA C-acyltransferase (rxn03248_c0), EC 2.3.1.9, 2.3.1.16
   Acetyl-CoA + Hexanoyl-CoA ⇌ CoA + 3-Oxooctanoyl-CoA  (cytosol)
   Genes: BCPNCO_14705 or BCPNCO_19510
   KEGG R04747; MetaNetX MNXR109092

12. (S)-Hydroxyoctanoyl-CoA:NAD+ oxidoreductase (rxn03246_c0), EC 1.1.1.35
   NAD + (S)-Hydroxyoctanoyl-CoA ⇌ H+ + NADH + 3-Oxooctanoyl-CoA  (cytosol)
   Genes: BCPNCO_13885
   KEGG R04745; MetaNetX MNXR100544

13. rxn03796 (rxn03796_c0), EC 2.3.1.9, 2.3.1.16
   CoA + Benzoyl acetyl-CoA ⇌ H+ + Acetyl-CoA + Benzoyl-CoA  (cytosol)
   Genes: BCPNCO_14705 or BCPNCO_19510
   KEGG R05506; MetaNetX MNXR109642

14. Acyl-CoA:acetyl-CoA C-acyltransferase (rxn05831_c0), EC 2.3.1.9, 2.3.1.16
   Acetyl-CoA + Acyl-CoA ⇌ CoA + 3-Oxoacyl-CoA  (cytosol)
   Genes: BCPNCO_14705 or BCPNCO_19510
   KEGG R00391; MetaNetX MNXR100928

15. (3S)-3-Hydroxyacyl-CoA:NAD+ oxidoreductase (rxn06037_c0), EC 1.1.1.35
   NAD + (S)-3-Hydroxyacyl-CoA ⇌ H+ + NADH + 3-Oxoacyl-CoA  (cytosol)
   Genes: BCPNCO_13885
   KEGG R01778; MetaNetX MNXR100551

16. Lauroyl-CoA:acetyl-CoA C-acyltransferase (rxn06510_c0), EC 2.3.1.9, 2.3.1.16
   Acetyl-CoA + Lauroyl-CoA ⇌ CoA + 3-Oxotetradecanoyl-CoA  (cytosol)
   Genes: BCPNCO_14705 or BCPNCO_19510
   KEGG R03858; MetaNetX MNXR95201

17. (S)-3-Hydroxytetradecanoyl-CoA:NAD+ oxidoreductase (rxn06777_c0), EC 1.1.1.35
   H+ + NADH + 3-Oxotetradecanoyl-CoA → NAD + (S)-3-Hydroxytetradecanoyl-CoA  (cytosol)
   Genes: BCPNCO_13885
   KEGG R04739; MetaNetX MNXR100547

18. rxn07681 (rxn07681_c0), EC 2.3.1.9, 2.3.1.16
   Acetyl-CoA + OPC6-CoA ⇌ CoA + 3-Oxo-OPC8-CoA  (cytosol)
   Genes: BCPNCO_14705 or BCPNCO_19510
   KEGG R07891; MetaNetX MNXR111474

19. rxn07680 (rxn07680_c0), EC 1.1.1.35
   NAD + 3-Hydroxy-OPC8-CoA ⇌ H+ + NADH + 3-Oxo-OPC8-CoA  (cytosol)
   Genes: BCPNCO_13885
   KEGG R07890; MetaNetX MNXR111473

20. rxn07685 (rxn07685_c0), EC 2.3.1.9, 2.3.1.16
   Acetyl-CoA + OPC4-CoA ⇌ CoA + 3-Oxo-OPC6-CoA  (cytosol)
   Genes: BCPNCO_14705 or BCPNCO_19510
   KEGG R07895; MetaNetX MNXR111478

21. rxn07684 (rxn07684_c0), EC 1.1.1.35
   NAD + 3-Hydroxy-OPC6-CoA ⇌ H+ + NADH + 3-Oxo-OPC6-CoA  (cytosol)
   Genes: BCPNCO_13885
   KEGG R07894; MetaNetX MNXR111477

22. rxn07689 (rxn07689_c0), EC 2.3.1.9, 2.3.1.16
   Acetyl-CoA + (+)-7-Isojasmonic acid CoA ⇌ CoA + 3-Oxo-OPC4-CoA  (cytosol)
   Genes: BCPNCO_14705 or BCPNCO_19510
   KEGG R07899; MetaNetX MNXR111482

23. rxn07688 (rxn07688_c0), EC 1.1.1.35
   NAD + 3-Hydroxy-OPC4-CoA ⇌ H+ + NADH + 3-Oxo-OPC4-CoA  (cytosol)
   Genes: BCPNCO_13885
   KEGG R07898; MetaNetX MNXR111481

24. rxn07727 (rxn07727_c0), EC 2.3.1.9, 2.3.1.16
   Acetyl-CoA + (4Z,7Z,10Z,13Z,16Z,19Z)-Docosahexaenoyl-CoA ⇌ CoA + (6Z,9Z,12Z,15Z,18Z,21Z)-3-Oxotetracosahexa-6,9,12,15,18,21-enoyl-CoA  (cytosol)
   Genes: BCPNCO_14705 or BCPNCO_19510
   KEGG R07937; MetaNetX MNXR111520

25. rxn07743 (rxn07743_c0), EC 2.3.1.9, 2.3.1.16
   Acetyl-CoA + (4Z,7Z,10Z,13Z,16Z)-Docosapentaenoyl-CoA ⇌ CoA + (6Z,9Z,12Z,15Z,18Z)-3-Oxotetracosapenta-6,9,12,15,18-enoyl-CoA  (cytosol)
   Genes: BCPNCO_14705 or BCPNCO_19510
   KEGG R07953; MetaNetX MNXR111536

26. 7-methyl-3-oxo-6-octenoyl-CoA:acetyl-CoA C-acyltransferase (rxn07880_c0), EC 2.3.1.9, 2.3.1.16
   CoA + 7-Methyl-3-oxo-6-octenoyl-CoA ⇌ Acetyl-CoA + 5-Methylhex-4-enoyl-CoA  (cytosol)
   Genes: BCPNCO_14705 or BCPNCO_19510
   KEGG R08091; MetaNetX MNXR111670

27. 3-methylcrotonyl-CoA:acetyl-CoA C-acyltransferase (rxn07884_c0), EC 2.3.1.9, 2.3.1.16
   CoA + 5-Methyl-3-oxo-4-hexenoyl-CoA ⇌ H+ + Acetyl-CoA + Dimethylacryloyl-CoA  (cytosol)
   Genes: BCPNCO_14705 or BCPNCO_19510
   KEGG R08095; MetaNetX MNXR111674

28. (S)-3-Hydroxybutanoyl-CoA:NAD+ oxidoreductase (rxn01451_c0), EC 1.1.1.35
   NAD + (S)-3-Hydroxybutyryl-CoA ⇌ H+ + NADH + Acetoacetyl-CoA  (cytosol)
   Genes: BCPNCO_13885
   KEGG R01975; MetaNetX MNXR100541

29. 3alpha,7alpha,24-trihydroxy-5beta-cholestanoyl-CoA:NAD+ oxidoreductase (rxn03287_c0), EC 1.1.1.35
   NAD + 3alpha,7alpha,24-Trihydroxy-5beta-cholestanoyl-CoA ⇌ H+ + NADH + 3alpha,7alpha-Dihydroxy-5beta-24-oxocholestanoyl-CoA  (cytosol)
   Genes: BCPNCO_13885
   KEGG R04810; MetaNetX MNXR109134

30. acetyl-CoA C-acyltransferase, putative / 3-ketoacyl-CoA thiolase, putative (rxn03288_c0), EC 2.3.1.9, 2.3.1.16
   CoA + 3alpha,7alpha-Dihydroxy-5beta-24-oxocholestanoyl-CoA → Propionyl-CoA + Chenodeoxyglycocholoyl-CoA  (cytosol)
   Genes: BCPNCO_14705 or BCPNCO_19510

31. 3alpha,7alpha,12alpha-trihydroxy-5beta-cholanoyl-CoA:propanoyl-CoA C-acyltransferase (rxn02639_c0), EC 2.3.1.176, 2.3.1.154
   Propionyl-CoA + Choloyl-CoA ⇌ CoA + 3alpha,7alpha,12alpha-Trihydroxy-5beta-24-oxocholestanoyl-CoA  (cytosol)
   Genes: BCPNCO_19510
   KEGG R03719; MetaNetX MNXR108369

32. 3alpha,7alpha,12alpha,24-tetrahydroxy-5beta-cholestanoyl-CoA:NAD+ oxidoreductase (rxn03289_c0), EC 1.1.1.35
   NAD + 3alpha,7alpha,12alpha,24-Tetrahydroxy-5beta-cholestanoyl-CoA ⇌ H+ + NADH + 3alpha,7alpha,12alpha-Trihydroxy-5beta-24-oxocholestanoyl-CoA  (cytosol)
   Genes: BCPNCO_13885
   KEGG R04812; MetaNetX MNXR109136

33. 3alpha,7alpha,12alpha,24-tetrahydroxy-5beta-cholestanoyl-CoA:NAD+ oxidoreductase (rxn15495_c0), EC 1.1.1.35
   NAD + (24R,25R)-3alpha,7alpha,12alpha,24-Tetrahydroxy-5beta-cholestan-26- oyl-CoA ⇌ H+ + NADH + 3alpha,7alpha,12alpha-Trihydroxy-5beta-24-oxocholestanoyl-CoA  (cytosol)
   Genes: BCPNCO_13885

34. 4,8,12-Trimethyltridecanoyl-CoA:propanoyl-CoA C2-4,8,12-trimethyltridecanoyltransferase (rxn03636_c0), EC 2.3.1.176, 2.3.1.154
   Propionyl-CoA + 4,8,12-Trimethyltridecanoyl-CoA ⇌ CoA + 3-Oxopristanoyl-CoA  (cytosol)
   Genes: BCPNCO_19510
   KEGG R05330; MetaNetX MNXR109488

35. Propanoyl-CoA:acetyl-CoA C-acyltransferase (rxn14138_c0), EC 2.3.1.176, 2.3.1.154
   Propionyl-CoA + Chenodeoxycholoyl-CoA ⇌ CoA + 3alpha,7alpha-Dihydroxy-5beta-24-oxocholestanoyl-CoA  (cytosol)
   Genes: BCPNCO_19510
   KEGG R04811; MetaNetX MNXR109135

36. (3S)-3-Hydroxyacyl-CoA:NAD+ oxidoreductase (rxn03860_c0), EC 1.1.1.35
   NAD + (Hydroxymethylphenyl)succinyl-CoA ⇌ H+ + NADH + Benzoylsuccinyl-CoA  (cytosol)
   Genes: BCPNCO_13885
   KEGG R05575; MetaNetX MNXR109693

37. (S)-3-hydroxyacyl-CoA:NAD+ oxidoreductase (rxn04750_c0), EC 1.1.1.35
   H+ + NADH + 3-Oxoadipyl-CoA → NAD + (3S)-3-Hydroxyadipyl-CoA  (cytosol)
   Genes: BCPNCO_13885
   KEGG R06941; MetaNetX MNXR100555

38. 3-hydroxy-5-methylhex-4-enoyl-CoA:NAD+ oxidoreductase (rxn07883_c0), EC 1.1.1.35
   NAD + 3-Hydroxy-5-methylhex-4-enoyl-CoA ⇌ H+ + NADH + 5-Methyl-3-oxo-4-hexenoyl-CoA  (cytosol)
   Genes: BCPNCO_13885
   KEGG R08094; MetaNetX MNXR111673

39. 3-hydroxyacyl-CoA dehydrogenase (3-oxooctadecanoyl-CoA) (rxn08700_c0), EC 1.1.1.35
   NAD + (S)-3-Hydroxyoctadecanoyl-CoA → H+ + NADH + 3-Oxostearoyl-CoA  (cytosol)
   Genes: BCPNCO_13885

40. 3-ketoacyl-CoA thiolase (rxn08767_c0), EC 2.3.1.9, 2.3.1.16
   CoA + 3-Oxostearoyl-CoA → H+ + Acetyl-CoA + Palmitoyl-CoA  (cytosol)
   Genes: BCPNCO_14705 or BCPNCO_19510

41. 3-Hydroxy-2-methylpropanoate:NAD+ oxidoreductase (rxn15510_c0), EC 1.1.1.35
   NAD + (2R)-3-hydroxy-2-methylpropanoate ⇌ H+ + NADH + (2S)-2-methyl-3-oxopropanoate  (cytosol)
   Genes: BCPNCO_13885 or BCPNCO_17085